filtered-Reactions.tbl (DriesClose/Validation-PaRMMoSaHN): glyphosate degradation III
Organism: an organism or community that the file does not name
6 reactions and 5 genes.

1. diphosphate phosphohydrolase (rxn00001_c0), EC 3.6.1.1
   H2O + PPi => 2 Phosphate + H+  (cytosol)
   Genes: KDHFCO_10350
   KEGG R00004; MetaNetX MNXR100808

2. Triphosphate phosphohydrolase (rxn00106_c0), EC 3.6.1.1
   H2O + Triphosphate => PPi + Phosphate + H+  (cytosol)
   Genes: KDHFCO_10350
   KEGG R00138; MetaNetX MNXR103069

3. AMP:diphosphate phospho-D-ribosyltransferase (rxn00139_c0), EC 2.4.2.7
   PRPP + Adenine => PPi + H+ + AMP  (cytosol)
   Genes: KDHFCO_00090 or KDHFCO_03220 or KDHFCO_05205
   KEGG R00190; MetaNetX MNXR95482

4. GMP:diphosphate 5-phospho-alpha-D-ribosyltransferase (rxn00915_c0), EC 2.4.2.7
   PRPP + Guanine => PPi + H+ + GMP  (cytosol)
   Genes: KDHFCO_00090 or KDHFCO_03220 or KDHFCO_05205 or KDHFCO_07060
   KEGG R01229; MetaNetX MNXR100409

5. 1-(5'-Phosphoribosyl)-5-amino-4-imidazolecarboxamide:pyrophosphate phosphoribosyltransferase (rxn03039_c0), EC 2.4.2.7
   PRPP + 5-Amino-4-imidazolecarboxyamide => PPi + H+ + AICAR  (cytosol)
   Genes: KDHFCO_03220
   KEGG R04378; MetaNetX MNXR95483

6. adenine phosphoribosyltransferase (rxn12778_c0), EC 2.4.2.7
   PPi + H+ + AICAR <=> PRPP + C04051  (cytosol)
   Genes: KDHFCO_03220
   KEGG R04378; MetaNetX MNXR95483